Gut microbiome atlas model msp_0106: Alanine, aspartate and glutamate metabolism
Organism: Clostridiales bacterium UBA7273 / Firmicutes bacterium CAG:240 (metagenomic species pangenome msp_0106)
11 reactions.
The model file names no subsystems; reactions are grouped by the subsystem or pathway that their identifiers have in BiGG, VMH, KEGG or MetaCyc, so a group may be only a fragment of its pathway.

reaction | equation | compartment | EC | gene rule | PMID
rxn00184: L-Glutamate:NADP+ oxidoreductase (deaminating) | NADPH + NH3 + 2-Oxoglutarate + H+ → H2O + NADP + L-Glutamate | cytosol | 1.4.1.3, 1.4.1.4 | - | -
rxn00187: L-Glutamate:ammonia ligase (ADP-forming) | ATP + NH3 + L-Glutamate → ADP + Phosphate + L-Glutamine + H+ | cytosol | 6.3.1.2 | - | -
rxn00085: L-Glutamate:NADP+ oxidoreductase (transaminating) | NADPH + 2-Oxoglutarate + L-Glutamine + H+ → NADP + 2 L-Glutamate | cytosol | 1.4.1.13 | - | -
rxn00260: L-Aspartate:2-oxoglutarate aminotransferase | 2-Oxoglutarate + L-Aspartate ⇌ L-Glutamate + Oxaloacetate | cytosol | 2.6.1.1 | - | -
rxn01204: 4-Aminobutanoate:2-oxoglutarate aminotransferase | 2-Oxoglutarate + GABA ⇌ L-Glutamate + 4-Oxobutanoate | cytosol | 2.6.1.19 | - | -
rxn00416: L-aspartate:L-glutamine amido-ligase (AMP-forming) | H2O + ATP + L-Aspartate + L-Glutamine → PPi + AMP + L-Glutamate + L-Asparagine | cytosol | 6.3.5.4 | - | -
rxn00342: L-Asparagine amidohydrolase | H2O + L-Asparagine → NH3 + L-Aspartate | cytosol | 3.5.1.1, 3.5.1.38 | - | -
rxn00340: L-Aspartate:ammonia ligase (AMP-forming) | ATP + NH3 + L-Aspartate → PPi + AMP + L-Asparagine | cytosol | 6.3.1.1 | - | -
rxn00348: L-Aspartate racemase | L-Aspartate ⇌ D-Aspartate | cytosol | 5.1.1.13 | - | -
rxn00555: L-Glutamine:D-fructose-6-phosphate aminotransferase (hexose | L-Glutamine + D-fructose-6-phosphate → L-Glutamate + D-Glucosamine phosphate | cytosol | 2.6.1.16 | - | -
rxn00278: L-Alanine:NAD+ oxidoreductase (deaminating) | NADH + NH3 + Pyruvate + H+ → H2O + NAD + L-Alanine | cytosol | 1.4.1.1 | - | -